One subsystem of TRUNC_100 (petemeng/metagenomics-best-practices), a genome-scale metabolic model of an organism or community that the file does not name: 4 reactions and 3 genes.

1. L-Glutamate:ammonia ligase (ADP-forming), EC 6.3.1.2
   NH3 + ATP + L-Glutamate -> H+ + ADP + Phosphate + L-Glutamine  (cytosol)
   Genes: TRUNC_100__k141_21924_54
   KEGG R00253; MetaNetX MNXR100024

2. L-Aspartate ammonia-lyase, EC 3.5.1.38, 3.5.1.2
   L-Aspartate -> NH3 + Fumarate  (cytosol)
   Genes: TRUNC_100__k141_21507_65 or TRUNC_100__k141_22112_12
   KEGG R00490; MetaNetX MNXR96099

3. glutamine synthetase, putative, EC 6.3.1.2
   NH3 + ATP + Undecaprenyl-diphospho-N-acetylmuramoyl-(N-acetylglucosamine)-L-alanyl-D-glutamyl-L-lysyl-D-alanyl-D-alanine -> H+ + ADP + Phosphate + Undecaprenyl-diphospho-N-acetylmuramoyl-(N-acetylglucosamine)-L-alanyl-D-glutaminyl-L-lysyl-D-alanyl-D-alanine  (cytosol)
   Genes: TRUNC_100__k141_21924_54

4. glutamine synthetase, putative, EC 6.3.1.2
   NH3 + ATP + Undecaprenyl-diphospho-N-acetylmuramoyl--N-acetylglucosamine-L-ala-D-glu-meso-2-6-diaminopimeloyl-D-ala-D-ala -> H+ + ADP + Phosphate + Undecaprenyl-diphospho-N-acetylmuramoyl-(N-acetylglucosamine)-L-alanyl-D-glutaminyl-meso-2,6-diaminopimeloyl-D-alanyl-D-alanine  (cytosol)
   Genes: TRUNC_100__k141_21924_54

Subsystem: L-aspartate degradation II (aerobic)